One subsystem of agita_genomic (mishakula-group/Dechloromonas_agitata_GSM), a genome-scale metabolic model of an organism or community that the file does not name: 45 reactions and 3 genes.

1. 3-Hydroxypropionyl-CoA hydro-lyase, EC 4.2.1.17
   3-Hydroxypropanoyl-CoA-c0 <-> H2O-c0 + Acrylyl-CoA-c0  (cytosol)
   Genes: NZ_KI912532_1_2270378_2272243

2. 3-Hydroxyisopentyl-CoA hydro-lyase, EC 4.2.1.17
   3-Hydroxyisovaleryl-CoA-c0 <-> H2O-c0 + H+-c0 + Dimethylacryloyl-CoA-c0  (cytosol)
   Genes: NZ_KI912532_1_2270378_2272243

3. 3-methylcrotonyl-CoA:acetyl-CoA C-acyltransferase, EC 2.3.1.16
   CoA-c0 + 5-Methyl-3-oxo-4-hexenoyl-CoA <-> H+-c0 + Acetyl-CoA-c0 + Dimethylacryloyl-CoA-c0  (cytosol)
   Genes: NZ_KI912532_1_2268105_2269373

4. acetyl-CoA:propanoyl-CoA 2-C-acetyltransferase, EC 2.3.1.16
   Acetyl-CoA-c0 + Propionyl-CoA-c0 <-> CoA-c0 + 2-Methylacetoacetyl-CoA-c0  (cytosol)
   Genes: NZ_KI912532_1_2268105_2269373

5. Succinyl-CoA:acetyl-CoA C-acyltransferase, EC 2.3.1.16
   CoA-c0 + 3-Oxoadipyl-CoA-c0 -> Acetyl-CoA-c0 + Succinyl-CoA-c0  (cytosol)
   Genes: NZ_KI912532_1_2268105_2269373

6. butanoyl-CoA:acetyl-CoA C-butanoyltransferase, EC 2.3.1.16
   Acetyl-CoA-c0 + Butyryl-CoA-c0 <-> CoA-c0 + 3-Oxohexanoyl-CoA-c0  (cytosol)
   Genes: NZ_KI912532_1_2268105_2269373

7. Octanoyl-CoA:acetyl-CoA C-acyltransferase, EC 2.3.1.16
   Acetyl-CoA-c0 + Octanoyl-CoA-c0 <-> CoA-c0 + 3-Oxodecanoyl-CoA-c0  (cytosol)
   Genes: NZ_KI912532_1_2268105_2269373

8. myristoyl-CoA:acetylCoA C-myristoyltransferase, EC 2.3.1.16
   Acetyl-CoA-c0 + Myristoyl-CoA-c0 <-> CoA-c0 + 3-Oxopalmitoyl-CoA-c0  (cytosol)
   Genes: NZ_KI912532_1_2268105_2269373

9. Decanoyl-CoA:acetyl-CoA C-acyltransferase, EC 2.3.1.16
   Acetyl-CoA-c0 + Decanoyl-CoA-c0 <-> CoA-c0 + 3-Oxododecanoyl-CoA-c0  (cytosol)
   Genes: NZ_KI912532_1_2268105_2269373

10. Hexanoyl-CoA:acetyl-CoA C-acyltransferase, EC 2.3.1.16
   Acetyl-CoA-c0 + Hexanoyl-CoA <-> CoA-c0 + 3-Oxooctanoyl-CoA-c0  (cytosol)
   Genes: NZ_KI912532_1_2268105_2269373

11. rxn03796, EC 2.3.1.16
   CoA-c0 + Benzoyl acetyl-CoA <-> H+-c0 + Acetyl-CoA-c0 + Benzoyl-CoA-c0  (cytosol)
   Genes: NZ_KI912532_1_2268105_2269373

12. Acyl-CoA:acetyl-CoA C-acyltransferase, EC 2.3.1.16
   Acetyl-CoA-c0 + Acyl-CoA-c0 <-> CoA-c0 + 3-Oxoacyl-CoA-c0  (cytosol)
   Genes: NZ_KI912532_1_2268105_2269373

13. Lauroyl-CoA:acetyl-CoA C-acyltransferase, EC 2.3.1.16
   Acetyl-CoA-c0 + Lauroyl-CoA-c0 <-> CoA-c0 + 3-Oxotetradecanoyl-CoA-c0  (cytosol)
   Genes: NZ_KI912532_1_2268105_2269373

14. rxn07681, EC 2.3.1.16
   Acetyl-CoA-c0 + OPC6-CoA <-> CoA-c0 + 3-Oxo-OPC8-CoA  (cytosol)
   Genes: NZ_KI912532_1_2268105_2269373

15. rxn07685, EC 2.3.1.16
   Acetyl-CoA-c0 + OPC4-CoA <-> CoA-c0 + 3-Oxo-OPC6-CoA  (cytosol)
   Genes: NZ_KI912532_1_2268105_2269373

16. rxn07689, EC 2.3.1.16
   Acetyl-CoA-c0 + (+)-7-Isojasmonic acid CoA <-> CoA-c0 + 3-Oxo-OPC4-CoA  (cytosol)
   Genes: NZ_KI912532_1_2268105_2269373

17. rxn07727, EC 2.3.1.16
   Acetyl-CoA-c0 + (4Z,7Z,10Z,13Z,16Z,19Z)-Docosahexaenoyl-CoA <-> CoA-c0 + (6Z,9Z,12Z,15Z,18Z,21Z)-3-Oxotetracosahexa-6,9,12,15,18,21-enoyl-CoA  (cytosol)
   Genes: NZ_KI912532_1_2268105_2269373

18. rxn07743, EC 2.3.1.16
   Acetyl-CoA-c0 + (4Z,7Z,10Z,13Z,16Z)-Docosapentaenoyl-CoA <-> CoA-c0 + (6Z,9Z,12Z,15Z,18Z)-3-Oxotetracosapenta-6,9,12,15,18-enoyl-CoA  (cytosol)
   Genes: NZ_KI912532_1_2268105_2269373

19. 7-methyl-3-oxo-6-octenoyl-CoA:acetyl-CoA C-acyltransferase, EC 2.3.1.16
   CoA-c0 + 7-Methyl-3-oxo-6-octenoyl-CoA <-> Acetyl-CoA-c0 + 5-Methylhex-4-enoyl-CoA  (cytosol)
   Genes: NZ_KI912532_1_2268105_2269373

20. 3-ketoacyl-CoA thiolase, EC 2.3.1.16
   CoA-c0 + 3-Oxostearoyl-CoA-c0 -> H+-c0 + Acetyl-CoA-c0 + Palmitoyl-CoA-c0  (cytosol)
   Genes: NZ_KI912532_1_2268105_2269373

21. (3S)-3-hydroxyacyl-CoA hydro-lyase, EC 4.2.1.17
   H2O-c0 + 5-Carboxy-2-pentenoyl-CoA <-> H+-c0 + (3S)-3-Hydroxyadipyl-CoA-c0  (cytosol)
   Genes: NZ_KI912532_1_2270378_2272243

22. acyl-CoA oxidase (octadecanoyl-CoA), peroxisomal, EC 1.3.3.6
   H+-c0 + O2-c0 + strcoa-c0 -> H2O2-c0 + (2E)-Octadecenoyl-CoA-c0  (cytosol)
   Genes: NZ_KI912532_1_343137_344297

23. 3-hydroxyacyl-CoA dehydratase (3-hydroxyoctadecanoyl-CoA), EC 4.2.1.17
   (S)-3-Hydroxyoctadecanoyl-CoA-c0 <-> H2O-c0 + (2E)-Octadecenoyl-CoA-c0  (cytosol)
   Genes: NZ_KI912532_1_2270378_2272243

24. (S)-3-Hydroxydodecanoyl-CoA hydro-lyase, EC 4.2.1.17
   (S)-3-Hydroxydodecanoyl-CoA-c0 <-> H2O-c0 + (2E)-Dodecenoyl-CoA-c0  (cytosol)
   Genes: NZ_KI912532_1_2270378_2272243

25. (2S,3S)-3-Hydroxy-2-methylbutanoyl-CoA hydro-liase, EC 4.2.1.17
   2-methyl-3-hydroxy-butyryl-CoA-c0 <-> H2O-c0 + Tiglyl-CoA-c0  (cytosol)
   Genes: NZ_KI912532_1_2270378_2272243

26. Enoyl-CoA-hydratase-1, EC 4.2.1.17
   H2O-c0 + H+-c0 + Tiglyl-CoA-c0 <-> 3-Hydroxy-2-methyl-butyryl-CoA  (cytosol)
   Genes: NZ_KI912532_1_2270378_2272243

27. (S)-3-Hydroxyisobutyryl-CoA hydro-lyase, EC 4.2.1.17
   H2O-c0 + Methacrylyl-CoA-c0 <-> (S)-3-Hydroxyisobutyryl-CoA-c0  (cytosol)
   Genes: NZ_KI912532_1_2270378_2272243

28. (S)-3-Hydroxyhexadecanoyl-CoA hydro-lyase, EC 4.2.1.17
   (S)-3-Hydroxyhexadecanoyl-CoA-c0 <-> H2O-c0 + (2E)-Hexadecenoyl-CoA-c0  (cytosol)
   Genes: NZ_KI912532_1_2270378_2272243

29. (S)-3-Hydroxytetradecanoyl-CoA hydro-lyase, EC 4.2.1.17
   (S)-3-Hydroxytetradecanoyl-CoA-c0 <-> H2O-c0 + (2E)-Tetradecenoyl-CoA-c0  (cytosol)
   Genes: NZ_KI912532_1_2270378_2272243

30. (S)-Hydroxydecanoyl-CoA hydro-lyase, EC 4.2.1.17
   (S)-Hydroxydecanoyl-CoA-c0 <-> H2O-c0 + (2E)-Decenoyl-CoA-c0  (cytosol)
   Genes: NZ_KI912532_1_2270378_2272243

31. (S)-Hydroxyoctanoyl-CoA hydro-lyase, EC 4.2.1.17
   (S)-Hydroxyoctanoyl-CoA-c0 <-> H2O-c0 + (2E)-Octenoyl-CoA-c0  (cytosol)
   Genes: NZ_KI912532_1_2270378_2272243

32. (S)-Hydroxyhexanoyl-CoA hydro-lyase, EC 4.2.1.17
   (S)-Hydroxyhexanoyl-CoA-c0 <-> H2O-c0 + (2E)-Hexenoyl-CoA-c0  (cytosol)
   Genes: NZ_KI912532_1_2270378_2272243

33. cis-2-Methyl-5-isopropylhexa-2,5-dienoyl-CoA hydro-lyase, EC 4.2.1.17
   H2O-c0 + cis-2-Methyl-5-isopropylhexa-2,5-dienoyl-CoA <-> 3-Hydroxy-2,6-dimethyl-5-methylene-heptanoyl-CoA  (cytosol)
   Genes: NZ_KI912532_1_2270378_2272243

34. trans-2-Methyl-5-isopropylhexa-2,5-dienoyl-CoA hydro-lyase, EC 4.2.1.17
   H2O-c0 + trans-2-Methyl-5-isopropylhexa-2,5-dienoyl-CoA <-> 3-Hydroxy-2,6-dimethyl-5-methylene-heptanoyl-CoA  (cytosol)
   Genes: NZ_KI912532_1_2270378_2272243

35. (3S)-3-Hydroxyacyl-CoA hydro-lyase, EC 4.2.1.17
   (S)-3-Hydroxyacyl-CoA-c0 <-> H2O-c0 + trans-2-Enoyl-CoA  (cytosol)
   Genes: NZ_KI912532_1_2270378_2272243

36. (3R)-3-Hydroxyacyl-CoA hydro-lyase, EC 4.2.1.17
   (R)-3-Hydroxyacyl-CoA <-> H2O-c0 + cis-2,3-Dehydroacyl-CoA  (cytosol)
   Genes: NZ_KI912532_1_2270378_2272243

37. rxn07679, EC 4.2.1.17
   3-Hydroxy-OPC8-CoA <-> H2O-c0 + trans-2-Enoyl-OPC8-CoA  (cytosol)
   Genes: NZ_KI912532_1_2270378_2272243

38. rxn07683, EC 4.2.1.17
   3-Hydroxy-OPC6-CoA <-> H2O-c0 + trans-2-Enoyl-OPC6-CoA  (cytosol)
   Genes: NZ_KI912532_1_2270378_2272243

39. rxn07687, EC 4.2.1.17
   3-Hydroxy-OPC4-CoA <-> H2O-c0 + trans-2-Enoyl-OPC4-CoA  (cytosol)
   Genes: NZ_KI912532_1_2270378_2272243

40. 3-hydroxy-5-methylhex-4-enoyl-CoA hydro-lyase, EC 4.2.1.17
   H2O-c0 + (2E)-5-Methylhexa-2,4-dienoyl-CoA <-> 3-Hydroxy-5-methylhex-4-enoyl-CoA  (cytosol)
   Genes: NZ_KI912532_1_2270378_2272243

41. Enoyl-CoA hydratase, EC 4.2.1.17
   H2O-c0 + H+-c0 + Methacrylyl-CoA-c0 <-> 3-Hydroxyisobutyryl-CoA  (cytosol)
   Genes: NZ_KI912532_1_2270378_2272243

42. acyl-CoA oxidase (hexadecanoyl-CoA), peroxisomal, EC 1.3.3.6
   O2-c0 + Palmitoyl-CoA-c0 -> H2O2-c0 + (2E)-Hexadecenoyl-CoA-c0  (cytosol)
   Genes: NZ_KI912532_1_343137_344297

43. acyl-CoA oxidase, EC 1.3.3.6
   O2-c0 + Myristoyl-CoA-c0 -> H2O2-c0 + (2E)-Tetradecenoyl-CoA-c0  (cytosol)
   Genes: NZ_KI912532_1_343137_344297

44. acyl-CoA oxidase (dodecanoyl-CoA), peroxisomal, EC 1.3.3.6
   O2-c0 + Lauroyl-CoA-c0 -> H2O2-c0 + (2E)-Dodecenoyl-CoA-c0  (cytosol)
   Genes: NZ_KI912532_1_343137_344297

45. acyl-CoA oxidase (decanoyl-CoA), peroxisomal, EC 1.3.3.6
   O2-c0 + Decanoyl-CoA-c0 -> H2O2-c0 + (2E)-Decenoyl-CoA-c0  (cytosol)
   Genes: NZ_KI912532_1_343137_344297

Subsystem: (4Z,7Z,10Z,13Z,16Z)-docosapentaenoate biosynthesis (6-desaturase)